One subsystem of 1343.68 (emmamglass/ProbioticsAndWomensHealth), a genome-scale metabolic model of Streptococcus vestibularis: 12 reactions and 15 genes.
The model file names no subsystems; reactions are grouped by the subsystem or pathway that their identifiers have in BiGG, VMH, KEGG or MetaCyc, so a group may be only a fragment of its pathway.
Identifiers like dex:HWD60_13890 are KEGG genes, often of other species, which seem to stand in for this genome's matching genes.

reaction | equation | compartment | EC | gene rule | PMID
2,3-Dehydroadipyl-Coa Hydratase | (3S)-3-Hydroxyadipyl-CoA ⇌ 5-Carboxy-2-pentenoyl-CoA + H2O | cytosol | 4.2.1.17 | dex:HWD60_13890 | -
N-Benzoylglycine amidohydrolase | Hippurate + H2O ⇌ Glycine + Benzoate | cytosol | 3.5.1.32 | eah:FA04_00970 | -
2-hydroxy-6-ketononotrienedioate hydrolase | 2-Hydroxy-6-ketononatrienedioate + H2O → H+ + Fumarate + Oxopent-4-enoate | cytosol | 3.7.1.-, 3.7.1.14 | bww:bwei_1512 | -
2-oxopent-4-enoate hydratase | Oxopent-4-enoate + H2O ⇌ 4-Hydroxy-2-oxovalerate | cytosol | 4.2.1.80 | ebw:BWG_0239 | -
2-Hydroxy-6-Oxonona-2,4-Diene-1,9-Dioate Succinylhydrolase | 2-Hydroxy-6-oxonona-2,4-diene-1,9-dioate + H2O → Succinate + H+ + Oxopent-4-enoate | cytosol | 3.7.1.-, 3.7.1.14 | bww:bwei_1512 | -
2-phenylacetamide amidohydrolase | 2-Phenylacetamide + H2O + H+ ⇌ PACT + NH3 | cytosol | 3.5.1.4 | fbt:D770_25305 or lagg:B0E33_10030 or vei:Veis_0353 | -
Phenylacetate-Coa Ligase | ATP + CoA + PACT → PPi + AMP + 2 H+ + Phenylacetyl-CoA | cytosol | 6.2.1.30 | dwd:DSCW_47150 or dba:Dbac_1405 | -
R09840 | Phenylacetyl-CoA + H2O → 2-phenylacetate + CoA + H+ | cytosol | 3.1.2.- | cls:CXIVA_02670 | -
Phenylacetyl-Coa:Oxygen Oxidoreductase (1,2-Epoxidizing) | O2 + NADPH + H+ + Phenylacetyl-CoA → 2-(1,2-Epoxy-1,2-dihydrophenyl)acetyl-CoA + H2O + NADP | cytosol | 1.14.13.149 | afq:AFA_11855 | -
Phenylalanine Transaminase | L-Glutamate + Phenylpyruvate ⇌ 2-Oxoglutarate + L-Phenylalanine | cytosol | 2.6.1.1, 2.6.1.5, 2.6.1.57 | mdv:C5Q96_00430 or nbv:T478_0471 | -
Acetaldehyde Dehydrogenase (Acetylating) | NAD + CoA + Acetaldehyde ⇌ NADH + Acetyl-CoA + H+ | cytosol | 1.2.1.10 | strs:SSAL8618_09610 | -
Caffeoyl-CoA O-methyltransferase | Caffeoyl-CoA + S-Adenosyl-L-methionine ⇌ Feruloyl-CoA + S-Adenosyl-homocysteine + H+ | cytosol | 2.1.1.104 | cbae:COR50_09245 | -

Subsystem: Phenylalanine metabolism